Cysteine and methionine metabolism in Allomeiothermus silvanus DSM 9946
Subsystem of KBase model GCF_000092125.1, a genome-scale metabolic model of Allomeiothermus silvanus DSM 9946. It holds 15 reactions and 16 genes.
The model file names no subsystems; reactions are grouped by the subsystem or pathway that their identifiers have in BiGG, VMH, KEGG or MetaCyc, so a group may be only a fragment of its pathway.

reaction | equation | compartment | EC | gene rule | PMID
acetyl-CoA:L-serine O-acetyltransferase | Acetyl-CoA + L-Serine -> CoA + O-Acetyl-L-serine | cytosol | 2.3.1.30 | MESIL_RS05285 | -
O3-acetyl-L-serine:hydrogen-sulfide 2-amino-2-carboxyethyltransferase | H2S + O-Acetyl-L-serine -> Acetate + L-Cysteine | cytosol | 2.5.1.47, 2.5.1.65 | MESIL_RS05500 | -
5-Methylthio-5-deoxy-D-ribose-1-phosphate ketol-isomerase | methylthioribose-1-phosphate <-> methylthioribulose-1-phosphate | cytosol | 5.3.1.23 | MESIL_RS08295 | -
O4-succinyl-L-homoserine:hydrogen sulfide S-(3-amino-3-carboxypropyl)transferase | H2S + O-Succinyl-L-homoserine -> Succinate + Homocysteine | cytosol | 2.5.1.-, 2.5.1.48 | MESIL_RS15870 and MESIL_RS10000 and MESIL_RS06495 and MESIL_RS16645 | -
5-Methyltetrahydrofolate:L-homocysteine S-methyltransferase | Homocysteine + 5-Methyltetrahydrofolate <-> L-Methionine + Tetrahydrofolate | cytosol | 2.1.1.13 | MESIL_RS09785 | -
ATP:L-methionine S-adenosyltransferase | H2O + ATP + L-Methionine -> Phosphate + PPi + S-Adenosyl-L-methionine + H+ | cytosol | 2.5.1.6 | MESIL_RS15695 | -
S-adenosyl-L-methionine carboxy-lyase [(5-deoxy-5-adenosyl)(3-aminopropyl)methylsulfonium-forming] | S-Adenosyl-L-methionine + H+ -> CO2 + S-Adenosylmethioninamine | cytosol | 4.1.1.50 | MESIL_RS09360 and MESIL_RS07225 | -
S-Adenosylmethioninamine:putrescine 3-aminopropyltransferase | Putrescine + S-Adenosylmethioninamine -> H+ + 5-Methylthioadenosine + Spermidine | cytosol | 2.5.1.16 | MESIL_RS09355 | -
Methylthioadenosine methylthioribohydrolase | H2O + 5-Methylthioadenosine <-> Adenine + 5-Methylthio-D-ribose | cytosol | 3.2.2.16, 3.2.2.9 | MESIL_RS03900 | -
S-Adenosyl-L-homocysteine homocysteinylribohydrolase | H2O + S-Adenosyl-homocysteine <-> Adenine + S-Ribosylhomocysteine | cytosol | 3.2.2.9 | MESIL_RS03900 | -
L-methionine:oxidized-thioredoxin S-oxidoreductase | H2O + L-Methionine + trdox <-> L-Methionine S-oxide + trdrd | cytosol | 1.8.4.13, 1.8.4.14 | MESIL_RS15610 | -
O-acetyl-L-homoserine acetate-lyase (L-homocysteine forming) | H2S2O3 + O-Acetyl-L-homoserine + trdrd -> Acetate + H+ + Sulfite + Homocysteine + trdox | cytosol | - | MESIL_RS15870 and MESIL_RS10000 and MESIL_RS06495 and MESIL_RS16645 | -
S-Adenosyl-L-homocysteine hydrolase | H2O + S-Adenosyl-homocysteine <-> Homocysteine + Adenosine | cytosol | 3.3.1.1 | MESIL_RS03905 | -
Acetyl-CoA:L-homoserine O-acetyltransferase | Acetyl-CoA + L-Homoserine -> CoA + O-Acetyl-L-homoserine | cytosol | 2.3.1.31 | MESIL_RS09995 | -
O-acetyl-L-homoserine:hydrogen sulfide S-(3-amino-3-carboxypropyl)transferase | H2S + O-Acetyl-L-homoserine -> Acetate + Homocysteine | cytosol | 2.5.1.49, 4.2.99.10 | MESIL_RS15870 and MESIL_RS10000 and MESIL_RS06495 and MESIL_RS16645 | -